A KEGG organism pathway
Organism: Candidatus Karelsulcia muelleri PSPU (Prokaryotes > Bacteria > Bacteroidota > Karelsulcia)
Genes are placed on KEGG's reference pathway by orthology. The organism may not use every step.

Reaction sequence 1 (genes listed for only part of it)
Step 1: Phosphoenolpyruvate + D-Erythrose 4-phosphate => 2-Dehydro-3-deoxy-D-arabino-heptonate 7-phosphate. Reaction R01826. No gene is listed for this step.
Step 2: 2-Dehydro-3-deoxy-D-arabino-heptonate 7-phosphate => 3-Dehydroquinate. 2-Dehydro-3-deoxy-D-arabino-heptonate 7-phosphate <=> 3-Dehydroquinate + Orthophosphate (R03083, EC 4.2.3.4). Catalysed by 3-dehydroquinate synthase: aroB (SMPSPU_007).
Step 3: 3-Dehydroquinate <=> 3-Dehydroshikimate. 3-Dehydroquinate <=> 3-Dehydroshikimate + H2O (R03084, EC 4.2.1.10). Catalysed by 3-dehydroquinate dehydratase II: aroD (SMPSPU_014).
Step 4: 3-Dehydroshikimate <=> Shikimate. Reaction R02413. No gene is listed for this step.
Step 5: Shikimate => Shikimate 3-phosphate. ATP + Shikimate <=> ADP + Shikimate 3-phosphate (R02412, EC 2.7.1.71). Catalysed by shikimate kinase: aroK (SMPSPU_139).
Step 6: Shikimate 3-phosphate <=> 5-O-(1-Carboxyvinyl)-3-phosphoshikimate. Phosphoenolpyruvate + Shikimate 3-phosphate <=> Orthophosphate + 5-O-(1-Carboxyvinyl)-3-phosphoshikimate (R03460, EC 2.5.1.19). Catalysed by 3-phosphoshikimate 1-carboxyvinyltransferase: aroA (SMPSPU_220).
Step 7: 5-O-(1-Carboxyvinyl)-3-phosphoshikimate => Chorismate. 5-O-(1-Carboxyvinyl)-3-phosphoshikimate <=> Chorismate + Orthophosphate (R01714, EC 4.2.3.5). Catalysed by chorismate synthase: aroC (SMPSPU_146).

Reaction sequence 2
Step 1: Chorismate <=> Prephenate (R01715, EC 5.4.99.5). Catalysed by chorismate mutase: aroG (SMPSPU_215).
Step 2: Prephenate => Phenylpyruvate. Prephenate <=> Phenylpyruvate + H2O + CO2 (R01373, EC 4.2.1.51). Catalysed by prephenate dehydratase: pheA (SMPSPU_216).
Step 3: Phenylpyruvate <=> L-Phenylalanine. L-Phenylalanine + 2-Oxoglutarate <=> Phenylpyruvate + L-Glutamate (R00694, EC 2.6.1.1). Catalysed by aspartate aminotransferase: aspC (SMPSPU_226).

Further reactions
3-(4-Hydroxyphenyl)pyruvate <=> L-Tyrosine. L-Tyrosine + 2-Oxoglutarate <=> 3-(4-Hydroxyphenyl)pyruvate + L-Glutamate (R00734, EC 2.6.1.1). Catalysed by aspartate aminotransferase: aspC.
L-Arogenate => L-Phenylalanine. L-Arogenate <=> L-Phenylalanine + H2O + CO2 (R00691, EC 4.2.1.51). Catalysed by prephenate dehydratase: pheA.

Name of this pathway: Phenylalanine, tyrosine and tryptophan biosynthesis - Candidatus Karelsulcia muelleri PSPU
KEGG pathway smup00400
Class: Metabolism > Amino acid metabolism
